One subsystem of Lactobacillus salivarius strain KLA006 (Tjmoutinho/Lactobacillus), a genome-scale metabolic model of Ligilactobacillus salivarius: 4 reactions and 2 genes.
The model file names no subsystems; reactions are grouped by the subsystem or pathway that their identifiers have in BiGG, VMH, KEGG or MetaCyc, so a group may be only a fragment of its pathway.

1. (2S,3S)-3-hydroxy-2-methylbutanoyl-CoA:NAD+ oxidoreductase, EC 1.1.1.178, 1.1.1.35
   NAD + 2-methyl-3-hydroxy-butyryl-CoA ⇌ NADH + H+ + 2-Methylacetoacetyl-CoA  (cytosol)
   Genes: 1624__SBML_DOTWSBML_DOT__peg_._1156 or 1624__SBML_DOTWSBML_DOT__peg_._1156

2. L-Isoleucine:2-oxoglutarate aminotransferase, EC 2.6.1.42
   2-Oxoglutarate + L-Isoleucine ⇌ L-Glutamate + 3MOP  (cytosol)
   Genes: 1624__SBML_DOTWSBML_DOT__peg_._2302

3. L-Valine:2-oxoglutarate aminotransferase, EC 2.6.1.42, 2.6.1.6
   2-Oxoglutarate + L-Valine ⇌ L-Glutamate + 3-Methyl-2-oxobutanoate  (cytosol)
   Genes: 1624__SBML_DOTWSBML_DOT__peg_._2302

4. L-Leucine:2-oxoglutarate aminotransferase, EC 2.6.1.42, 2.6.1.6, 2.6.1.67
   2-Oxoglutarate + L-Leucine ⇌ L-Glutamate + 4MOP  (cytosol)
   Genes: 1624__SBML_DOTWSBML_DOT__peg_._2302

Subsystem: Valine, leucine and isoleucine degradation